Reactions with no subsystem in Campylobacter jejuni subsp jejuni CG8421
Subsystem of AGORA2 Campylobacter jejuni subsp jejuni CG8421, a genome-scale metabolic model of Campylobacter jejuni subsp jejuni CG8421, version 2.01. It holds 16 reactions and 7 genes.

1. ATP synthase (four protons for one ATP), periplasmatic (ATPS4pp)
   ADP [cytosol] + 4 H+ [periplasm] + phosphate [cytosol] => ATP [cytosol] + H2O [cytosol] + 3 H+ [cytosol]

2. cytochrome oxidase bd (ubiquinol-8: 2 protons), periplasmatic (CYTBDpp)
   2 H+ [cytosol] + 0.5 O2 [cytosol] + Ubiquinol-8 [cytosol] => H2O [cytosol] + 2 H+ [periplasm] + Ubiquinone-8 [cytosol]

3. flavin reductase (NAD) (FLVRx), EC 1.5.1.36, 1.5.1.41
   H+ + NADH + Riboflavin => NAD+ + Reduced riboflavin  (cytosol)
   Genes: CJ8421_RS04220

4. hydrogenase (ubiquinone-8: 2 protons), periplasmatic (HYD1pp)
   Hydrogen [cytosol] + 2 H+ [cytosol] + Ubiquinone-8 [cytosol] => 2 H+ [periplasm] + Ubiquinol-8 [cytosol]

5. Hydrogenase (Demethylmenaquinone-8: 2 protons) (HYD3), EC 1.12.99.6
   2-Demethylmenaquinone 8 + Hydrogen => 2-Demethylmenaquinol 8  (cytosol)
   Genes: CJ8421_RS06940 and unknown gene

6. NADH dehydrogenase (ubiquinone-8 & 3.5 protons), periplasmatic (NADH6pp)
   4.5 H+ [cytosol] + NADH [cytosol] + Ubiquinone-8 [cytosol] => 3.5 H+ [periplasm] + NAD+ [cytosol] + Ubiquinol-8 [cytosol]

7. Respiratory nitrate reductase, periplasmic (Ubiquinol), periplasmatic (NO3rPuqpp)
   Nitrate [periplasm] + Ubiquinol-8 [cytosol] => H2O [periplasm] + Nitrite [periplasm] + Ubiquinone-8 [cytosol]

8. Ammonia-forming cytochrome c nitrite reductase, periplasmic (Menaquinol), periplasmatic (NO2rPmqpp)
   2 H+ [periplasm] + 3 Menaquinol 8 [cytosol] + Nitrite [periplasm] => 2 H2O [periplasm] + 3 Menaquinone 8 [cytosol] + Ammonium [periplasm]

9. Hydrogenase (menaquinone8: 2 protons), periplasmatic (HYD2pp)
   Hydrogen [cytosol] + 2 H+ [cytosol] + Menaquinone 8 [cytosol] => 2 H+ [periplasm] + Menaquinol 8 [cytosol]

10. Cytochrome oxidase, proton pump (Menaquinol), periplasmatic (CYOmqpp)
   4 H+ [cytosol] + Menaquinol 8 [cytosol] + 0.5 O2 [cytosol] => H2O [cytosol] + 4 H+ [periplasm] + Menaquinone 8 [cytosol]

11. bio1
   0.0030965 10-Formyltetrahydrofolate + 0.0030965 2-Demethylmenaquinone 8 + 0.0030965 5-Methyltetrahydrofolate + 0.0030965 acyl carrier protein + 0.025011 Peptidoglycan polymer (n subunits) + 0.0030965 Adenosylcobalamin + 0.42793 L-alanine + 0.0030965 S-Adenosyl-L-methionine + 0.2467 L-arginine + 0.20083 L-asparagine + 0.20083 L-aspartate + 40.1102 ATP + 0.0030965 calcium(2+) + 0.0030965 Chloride + 0.010648 cardiolipin (tetraoctadecanoyl, n-C18:0) + 0.010648 cardiolipin (14-methyl-hexadecanoyl, anteiso-C17) + 0.010648 cardiolipin (15-methyl-hexadecanoyl, iso-C17) + 0.0030965 CoA + 0.0030965 Co2+ + 0.025011 core oligosaccharide lipid A + 0.084104 CTP + 0.0030965 Cu2+ + 0.076147 L-cysteine + 0.022273 dATP + 0.0097746 dCTP + 0.0097746 dGTP + DNA replication + 0.02504 dTDP-L-rhamnose + 0.022273 dTTP + 0.0030965 FAD + 0.0030965 Fe2+ + 0.0030965 Fe3+ + 0.21909 L-glutamine + 0.21909 L-glutamate + 0.50987 Glycine + 0.0030965 Reduced glutathione + 0.13541 GTP + 35.5403 H2O + 0.079264 L-histidine + 0.2418 L-isoleucine + 0.0030965 potassium + 0.02504 KDO(2)-lipid IV(A) with laurate + 0.37539 L-leucine + 0.28544 L-lysine + 0.1278 L-methionine + 0.0030965 magnesium + 0.0030965 Mn2+ + 0.0030965 Menaquinone 8 + 0.0030965 NAD+ + 0.0030965 NADP+ + 0.010648 phosphatidylethanolamine (dioctadecanoyl, n-C18:0) + 0.010648 Phosphatidylethanolamine (14-methyl-hexadecanoyl, anteiso-C17) + 0.010648 Phosphatidylethanolamine (15-methyl-hexadecanoyl, iso-C17) + 0.010648 Phosphatidylglycerol (dioctadecanoyl, n-C18:0) + 0.010648 Phosphatidylglycerol (14-methyl-hexadecanoyl, anteiso-C17) + 0.010648 Phosphatidylglycerol (15-methyl-hexadecanoyl, iso-C17) + 0.15452 L-phenylalanine + 0.0030965 Protoheme + 0.18435 L-proline + Protein biosynthesis + 0.0030965 Putrescine + 0.0030965 Pyridoxal 5-phosphate + 0.0030965 Ubiquinone-8 + 0.0030965 Riboflavin + RNA transcription + 0.17946 L-serine + 0.0030965 Siroheme + 0.0030965 sulfate + 0.0030965 Spermidine + 0.0030965 5,6,7,8-Tetrahydrofolate + 0.0030965 Thiamine diphosphate + 0.21107 L-threonine + 0.047202 L-tryptophan + 0.12068 L-tyrosine + 0.025011 Undecaprenyl diphosphate + 0.090832 UTP + 0.35223 L-valine + 0.0030965 Zinc => 0.025011 Peptidoglycan polymer (n-1 subunits) + 40 ADP + 0.0030965 apoprotein + Produced biomass + 0.0030965 Cobinamide + 0.0030965 5,6-Dimethylbenzimidazole + 40 H+ + 39.9969 phosphate + 0.48461 Diphosphate  (cytosol)

12. cytochrome oxidase bd (menaquinol-8: 2 protons), periplasmatic (CYTBD2pp)
   2 H+ [cytosol] + Menaquinol 8 [cytosol] + 0.5 O2 [cytosol] => H2O [cytosol] + 2 H+ [periplasm] + Menaquinone 8 [cytosol]

13. Respiratory nitrate reductase, periplasmic (Menaquinol), periplasmatic (NO3rPmqpp)
   Menaquinol 8 [cytosol] + Nitrate [periplasm] => H2O [periplasm] + Menaquinone 8 [cytosol] + Nitrite [periplasm]

14. Ammonia-forming cytochrome c nitrite reductase, periplasmic (Ubiquinol), periplasmatic (NO2rPuqpp)
   2 H+ [periplasm] + Nitrite [periplasm] + 3 Ubiquinol-8 [cytosol] => 2 H2O [periplasm] + Ammonium [periplasm] + 3 Ubiquinone-8 [cytosol]

15. cytochrome-c oxidase (2 protons) (CYO1b), EC 1.9.3.1
   2 Ferrocytochrome C + 2 H+ + 0.5 O2 => 2 Ferricytochrome c + H2O  (cytosol)
   Genes: CJ8421_RS07340 or CJ8421_RS07345 or CJ8421_RS07350 or CJ8421_RS07355

16. Cytochrome c nitrite reductase (NTRIR5), EC 1.7.2.2
   6 Ferricytochrome c + 2 H2O + Ammonium <=> 6 Ferrocytochrome C + 8 H+ + Nitrite  (cytosol)
   Genes: CJ8421_RS06740